1235835.0 (lanl/friendlyNets): Purine metabolism
Organism: Anaerotruncus sp. G3(2012)
50 reactions and 36 genes.
The model file names no subsystems; reactions are grouped by the subsystem or pathway that their identifiers have in BiGG, VMH, KEGG or MetaCyc, so a group may be only a fragment of its pathway.

reaction | equation | compartment | EC | gene rule | PMID
rxn01358_c0: inosine:phosphate alpha-D-ribosyltransferase | Phosphate + Inosine <=> Ribose 1-phosphate + HYXN | cytosol | 2.4.2.1, 2.4.2.15 | EOS59701.1 | -
rxn00836_c0: IMP:diphosphate phospho-D-ribosyltransferase | PRPP + HYXN => PPi + H+ + IMP | cytosol | 2.4.2.8 | EOS61614.1 | -
rxn00838_c0: IMP:L-aspartate ligase (GDP-forming) | GTP + L-Aspartate + IMP => Phosphate + GDP + 2 H+ + Adenylosuccinate | cytosol | 6.3.4.4 | EOS59739.1 | -
rxn00800_c0: N6-(1,2-dicarboxyethyl)AMP AMP-lyase (fumarate-forming) | Adenylosuccinate <=> AMP + Fumarate | cytosol | 4.3.2.2 | EOS55317.1 or EOS55317.1 | -
rxn03136_c0: 1-(5'-Phosphoribosyl)-5-amino-4-(N-succinocarboxamide)-imidazole AMP-lyase | SAICAR <=> H+ + Fumarate + AICAR | cytosol | 4.3.2.2 | EOS55317.1 | -
rxn03137_c0: 10-Formyltetrahydrofolate:5'-phosphoribosyl-5-amino-4-imidazolecarboxamide formyltransferase | 10-Formyltetrahydrofolate + AICAR <=> Tetrahydrofolate + FAICAR | cytosol | 2.1.2.3 | EOS61513.1 | -
rxn03004_c0: 10-Formyltetrahydrofolate:5'-phosphoribosylglycinamide formyltransferase | 10-Formyltetrahydrofolate + GAR <=> H+ + Tetrahydrofolate + N-Formyl-GAR | cytosol | 2.1.2.2 | EOS61511.1 | -
rxn03084_c0: 5'-Phosphoribosylformylglycinamide:L-glutamine amido-ligase (ADP-forming) | H2O + ATP + L-Glutamine + N-Formyl-GAR => ADP + Phosphate + L-Glutamate + H+ + 5'-Phosphoribosylformylglycinamidine | cytosol | 6.3.5.3 | EOS59717.1 and EOS59717.1 | -
rxn02937_c0: 2-(Formamido)-N1-(5-phosphoribosyl)acetamidine cyclo-ligase (ADP-forming) | 5'-Phosphoribosylformylglycinamidine + ATP => AIR + ADP + Phosphate + H+ | cytosol | 6.3.3.1 | EOS61510.1 | -
rxn00832_c0: IMP 1,2-hydrolase (decyclizing) | H2O + IMP <=> FAICAR | cytosol | 2.1.2.3, 3.5.4.10 | EOS61512.1 | -
rxn00834_c0: IMP:NAD+ oxidoreductase | H2O + NAD + IMP <=> NADH + H+ + XMP | cytosol | 1.1.1.205 | EOS59597.1 | -
rxn00917_c0: Xanthosine-5'-phosphate:L-glutamine amido-ligase (AMP-forming) | L-Glutamine + H2O + ATP + XMP => GMP + PPi + AMP + L-Glutamate + 3 H+ | cytosol | 6.3.5.2 | EOS59373.1 or EOS56778.1 or EOS57386.1 or EOS59373.1 | -
rxn00239_c0: ATP:GMP phosphotransferase | ATP + H+ + GMP <=> ADP + GDP | cytosol | 2.7.4.8 | EOS62723.1 | -
rxn01297_c0: hypoxanthine:NAD+ oxidoreductase | H2O + NAD + HYXN <=> XAN + NADH + H+ | cytosol | 1.17.1.4 | EOS53871.1 or EOS53875.1 or EOS53876.1 or EOS53870.1 | -
rxn01522_c0: xanthine:NAD+ oxidoreductase | H2O + NAD + XAN => Urate + NADH + H+ | cytosol | 1.1.1.204, 1.17.1.4 | (EOS53871.1 or EOS53875.1) and (EOS53876.1 or EOS53870.1) | -
rxn01544_c0: XMP:pyrophosphate phosphoribosyltransferase | PRPP + XAN => PPi + H+ + XMP | cytosol | 2.4.2.22, 2.4.2.8 | EOS56365.1 | -
rxn01649_c0: Xanthosine:orthophosphate ribosyltransferase | Xanthosine + Phosphate <=> XAN + Ribose 1-phosphate | cytosol | 2.4.2.-, 2.4.2.1 | EOS59701.1 | -
rxn01548_c0: guanosine:phosphate alpha-D-ribosyltransferase | Guanosine + Phosphate <=> Guanine + Ribose 1-phosphate | cytosol | 2.4.2.1, 2.4.2.15 | EOS59701.1 | -
rxn00915_c0: GMP:diphosphate 5-phospho-alpha-D-ribosyltransferase | PRPP + Guanine => PPi + H+ + GMP | cytosol | 2.4.2.22, 2.4.2.7, 2.4.2.8 | EOS61614.1 | -
rxn01446_c0: Deoxyguanosine:orthophosphate ribosyltransferase | Deoxyguanosine + Phosphate <=> Guanine + deoxyribose-1-phosphate | cytosol | 2.4.2.1, 2.4.2.4 | EOS59701.1 | -
rxn01859_c0: Deoxyadenosine:orthophosphate ribosyltransferase | Deoxyadenosine + Phosphate <=> Adenine + deoxyribose-1-phosphate | cytosol | 2.4.2.1 | EOS59701.1 | -
rxn00926_c0: Adenine aminohydrolase | H2O + H+ + Adenine => NH3 + HYXN | cytosol | 3.5.4.2 | EOS64096.1 | -
rxn01985_c0: Deoxyinosine:orthophosphate ribosyltransferase | Deoxyinosine + Phosphate <=> HYXN + deoxyribose-1-phosphate | cytosol | 2.4.2.1, 2.4.2.4 | EOS59701.1 | -
rxn01138_c0: Adenosine:phosphate alpha-D-ribosyltransferase | Adenosine + Phosphate <=> Adenine + Ribose 1-phosphate | cytosol | 2.4.2.1 | EOS59701.1 | -
rxn00131_c0: AMP phosphoribohydrolase | ribose-5-phosphate + Adenine => H2O + AMP | cytosol | 3.2.2.4 | - | -
rxn01962_c0: XTP pyrophosphohydrolase | XTP + H2O => XMP + PPi + 2 H+ | cytosol | 3.6.1.-, 3.6.1.19, 3.6.1.66 | EOS61605.1 | -
rxn00242_c0: guanosine-3',5'-bis(diphosphate) 3'-diphosphohydrolase | Guanosine 3',5'-bis(diphosphate) + H2O => GDP + PPi | cytosol | 3.1.7.2 | EOS61502.1 | -
rxn00514_c0: Inosine 5'-triphosphate pyrophosphohydrolase | ITP + H2O => PPi + 2 H+ + IMP | cytosol | 3.6.1.-, 3.6.1.19, 3.6.1.8 | EOS61605.1 | -
rxn00097_c0: ATP:AMP phosphotransferase | ATP + AMP + H+ <=> 2 ADP | cytosol | 2.7.4.3 | EOS55986.1 | -
rxn05234_c0: 2'-Deoxyguanosine 5'-triphosphate:oxydized-thioredoxin 2'-oxidoreductase | GTP + trdrd => H2O + dGTP + trdox | cytosol | 1.17.4.2 | EOS56474.1 or EOS56424.1 | -
rxn01354_c0: dGTP:pyruvate 2-O-phosphotransferase | dGTP + Pyruvate <=> dGDP + Phosphoenolpyruvate + H+ | cytosol | 2.7.1.40 | EOS55223.1 or EOS59151.1 | -
rxn00840_c0: dATP:pyruvate 2-O-phosphotransferase | Pyruvate + dATP <=> Phosphoenolpyruvate + H+ + dADP | cytosol | 2.7.1.40 | EOS55223.1 or EOS59151.1 | -
rxn01127_c0: ATP:dAMP phosphotransferase | dAMP + ATP + H+ <=> ADP + dADP | cytosol | 2.7.4.11, 2.7.4.3 | EOS55986.1 | -
rxn01509_c0: ATP:(d)GMP phosphotransferase | dGMP + ATP + H+ <=> ADP + dGDP | cytosol | 2.7.4.12, 2.7.4.8 | EOS62723.1 | -
rxn01351_c0: 2'-Deoxyguanosine 5'-triphosphate diphosphohydrolase | H2O + dGTP => PPi + 2 H+ + dGMP | cytosol | 3.6.1.-, 3.6.1.19 | EOS64013.1 | -
rxn00790_c0: 5-phosphoribosylamine:diphosphate phospho-alpha-D-ribosyltransferase (glutamate-amidating) | H2O + L-Glutamine + PRPP => 5-Phosphoribosylamine + PPi + L-Glutamate + H+ | cytosol | 2.4.2.14 | EOS61509.1 | -
rxn02895_c0: 5-Phospho-D-ribosylamine:glycine ligase (ADP-forming) | ATP + Glycine + 5-Phosphoribosylamine => ADP + Phosphate + H+ + GAR | cytosol | 6.3.4.13 | EOS61514.1 | -
rxn05115_c0: 5-carboxyamino-1-(5-phospho-D-ribosyl)imidazole carboxymutase | 5-phosphoribosyl-5-carboxyaminoimidazole <=> 5'-Phosphoribosyl-4-carboxy-5-aminoimidazole | cytosol | 5.4.99.18 | EOS61507.1 | -
rxn03147_c0: 1-(5-Phosphoribosyl)-5-amino-4-carboxyimidazole:L-aspartate ligase (ADP-forming) | 5'-Phosphoribosyl-4-carboxy-5-aminoimidazole + ATP + L-Aspartate => SAICAR + ADP + Phosphate + H+ | cytosol | 6.3.2.6 | EOS61508.1 | -
rxn00775_c0: ADPribose ribophosphohydrolase | ADPribose + H2O => AMP + 2 H+ + ribose-5-phosphate | cytosol | 3.6.1.-, 3.6.1.13, 3.6.1.21 | EOS55950.1 | -
rxn00304_c0: GTP:pyruvate 2-O-phosphotransferase | Pyruvate + GTP => GDP + Phosphoenolpyruvate + H+ | cytosol | 2.7.1.40 | EOS55223.1 or EOS59151.1 | -
rxn00303_c0: ATP:GTP 3'-diphosphotransferase | ATP + GTP => Guanosine 5'-triphosphate,3'-diphosphate + AMP + 2 H+ | cytosol | 2.7.6.5 | EOS61502.1 | -
rxn00241_c0: GTP phosphohydrolase (vesicle-releasing) | H2O + GTP => Phosphate + GDP + H+ | cytosol | 3.6.1.15, 3.6.1.5, 3.6.5.1 | EOS62734.1 or EOS58653.1 | -
rxn00301_c0: GTP diphosphohydrolase (diphosphate-forming) | H2O + GTP => PPi + 2 H+ + GMP | cytosol | 3.6.1.19, 3.6.1.8 | EOS64013.1 | -
rxn05233_c0: 2'-Deoxyguanosine 5'-diphosphate:oxidized-thioredoxin 2'-oxidoreductase | GDP + trdrd => H2O + dGDP + trdox | cytosol | 1.17.4.1 | EOS63042.1 | -
rxn00063_c0: ATP diphosphohydrolase (diphosphate-forming) | H2O + ATP => PPi + AMP + 2 H+ | cytosol | 3.6.1.8 | EOS64013.1 | -
rxn02518_c0: 2'-Deoxyinosine-5'-triphosphate pyrophosphohydrolase | dITP + H2O => dIMP + PPi + 2 H+ | cytosol | 3.6.1.-, 3.6.1.19 | EOS61605.1 | -
rxn05232_c0: 2'-Deoxyadenosine 5'-triphosphate:oxydized-thioredoxin 2'-oxidoreductase | ATP + trdrd => H2O + dATP + trdox | cytosol | 1.17.4.2 | EOS56474.1 or EOS56424.1 | -
rxn04457_c0: rxn04457 | 5-Hydroxy-2-oxo-4-ureido-2,5-dihydro-1H-imidazole-5-carboxylate => (R)-Allantoin + CO2 | cytosol | - | - | -
rxn00237_c0: ATP:GDP phosphotransferase | ATP + GDP => ADP + GTP | cytosol | 2.7.4.6 | - | -

Genes: EOS61614.1, EOS59701.1, EOS55317.1, EOS53871.1, EOS53875.1, EOS53876.1, EOS53870.1, EOS61605.1, EOS61502.1, EOS55986.1, EOS64096.1, EOS55223.1, EOS59151.1, EOS59373.1, EOS56778.1, EOS57386.1, EOS56474.1, EOS56424.1, EOS61509.1, EOS59739.1, EOS62723.1, EOS61508.1, EOS56365.1, EOS61512.1, EOS61507.1, EOS55950.1, EOS61514.1, EOS61510.1, EOS61513.1, EOS59597.1, EOS62734.1, EOS58653.1, EOS64013.1, EOS59717.1, EOS63042.1, EOS61511.1